iFF708 (TelmaAfonso/DeYeast): Transport, extracellular (part 2 of 2)
Organism: Saccharomyces cerevisiae S288C
282 reactions and 75 genes.

reaction | equation | compartment | EC | gene rule | PMID
Transport of ethanol, extracellular | ethanol_C2H6O [extracellular space] ⇌ ethanol_C2H6O [cytosol] | several | - | - | -
Transport of formate, extracellular | formate_CH2O2 [extracellular space] ⇌ formate_CH2O2 [cytosol] | several | - | - | -
High-affinity hexose transporter HXT6 | alpha-D-glucose_C6H12O6 [extracellular space] → alpha-D-glucose_C6H12O6 [cytosol] | several | - | HXT7 | -
High-affinity hexose transporter HXT6 | D-fructose_C6H12O6 [extracellular space] → D-fructose_C6H12O6 [cytosol] | several | - | HXT7 | -
High-affinity hexose transporter HXT6 | alpha-D-mannose_C6H12O6 [extracellular space] → alpha-D-mannose_C6H12O6 [cytosol] | several | - | HXT7 | -
Hexose transporter HXT9 | D-galactose_C6H12O6 [extracellular space] → D-galactose_C6H12O6 [cytosol] | several | - | HXT9 | -
Hexose transporter HXT9 | alpha-D-glucose_C6H12O6 [extracellular space] → alpha-D-glucose_C6H12O6 [cytosol] | several | - | HXT9 | -
Hexose transporter HXT9 | alpha-D-mannose_C6H12O6 [extracellular space] → alpha-D-mannose_C6H12O6 [cytosol] | several | - | HXT9 | -
Hexose transporter HXT9 | D-fructose_C6H12O6 [extracellular space] → D-fructose_C6H12O6 [cytosol] | several | - | HXT9 | -
Transport of 7,8-diaminononanoate, extracellular | H(+) [extracellular space] + 7,8-diaminononanoate_C9H20N2O2 [extracellular space] ⇌ 7,8-diaminononanoate_C9H20N2O2 [cytosol] | several | - | - | -
Transport of inosine, extracellular | H(+) [extracellular space] + inosine_C10H12N4O5 [extracellular space] → inosine_C10H12N4O5 [cytosol] | several | - | - | -
Transport of xanthine, extracellular | xanthine_C5H4N4O2 [extracellular space] ⇌ xanthine_C5H4N4O2 [cytosol] | several | - | - | -
Transport of xanthosine, extracellular | xanthosine_C10H12N4O6 [extracellular space] + H(+) [extracellular space] → xanthosine_C10H12N4O6 [cytosol] | several | - | - | -
Transport of 8-amino-7-oxononanoate, extracellular | H(+) [extracellular space] + 8-amino-7-oxononanoate_C9H17NO3 [extracellular space] ⇌ 8-amino-7-oxononanoate_C9H17NO3 [cytosol] | several | - | - | -
Transport of hypoxanthine, extracellular | hypoxanthine_C5H4N4O [extracellular space] + H(+) [extracellular space] ⇌ hypoxanthine_C5H4N4O [cytosol] | several | - | - | -
Plasma membrane ATPase proteolipid 2 | ATP_C10H16N5O13P3 [cytosol] → phosphate_H3O4P [cytosol] + H(+) [extracellular space] + ADP_C10H15N5O10P2 [cytosol] | several | - | PMP2 | -
Inorganic phosphate transporter | H(+) [extracellular space] + phosphate_H3O4P [extracellular space] ⇌ phosphate_H3O4P [cytosol] | several | - | PHO84 | -
Plasma membrane ATPase proteolipid 1 | ATP_C10H16N5O13P3 [cytosol] → phosphate_H3O4P [cytosol] + H(+) [extracellular space] + ADP_C10H15N5O10P2 [cytosol] | several | - | PMP1 | -
Transport of guanosine, extracellular | H(+) [extracellular space] + guanosine_C10H13N5O5 [extracellular space] → guanosine_C10H13N5O5 [cytosol] | several | - | - | -
GABA-specific permease | H(+) [extracellular space] + gamma-aminobutyrate_C4H9NO2 [extracellular space] → gamma-aminobutyrate_C4H9NO2 [cytosol] | several | - | UGA4 | -
GABA-specific permease | H(+) [extracellular space] + 5-aminolevulinate_C5H9NO3 [extracellular space] → 5-aminolevulinate_C5H9NO3 [cytosol] | several | - | UGA4 | -
Transport of D-glucosamine 6-phosphate, extracellular | D-glucosamine 6-phosphate_C6H14NO8P [extracellular space] ⇌ D-glucosamine 6-phosphate_C6H14NO8P [cytosol] | several | - | - | -
7-keto 8-aminopelargonic acid transporter | H(+) [extracellular space] + biotin_C10H16N2O3S [extracellular space] → biotin_C10H16N2O3S [cytosol] | several | - | BIO5 | -
H(+)/biotin symporter | H(+) [extracellular space] + biotin_C10H16N2O3S [extracellular space] ⇌ biotin_C10H16N2O3S [cytosol] | several | - | VHT1 | -
Transport of nucleosides and deoxynucleoside, extracellular | deoxyuridine_C9H12N2O5 [extracellular space] + H(+) [extracellular space] → deoxyuridine_C9H12N2O5 [cytosol] | several | - | - | -
Vitamin B6 transporter TPN1 | H(+) [extracellular space] + cytosine_C4H5N3O [extracellular space] → cytosine_C4H5N3O [cytosol] | several | - | TPN1 | -
Vitamin B6 transporter TPN1 | H(+) [extracellular space] + adenine_C5H5N5 [extracellular space] → adenine_C5H5N5 [cytosol] | several | - | TPN1 | -
Transport of thymine, extracellular | thymine_C5H6N2O2 [extracellular space] ⇌ H(+) [extracellular space] + thymine_C5H6N2O2 [cytosol] | several | - | - | -
Transport of cytidine, extracellular | H(+) [extracellular space] + cytidine_C9H13N3O5 [extracellular space] → cytidine_C9H13N3O5 [cytosol] | several | - | - | -
General amino-acid permease GAP1 | H(+) [extracellular space] + L-glutamine_C5H10N2O3 [extracellular space] ⇌ L-glutamine_C5H10N2O3 [cytosol] | several | - | GAP1 | -
Dicarboxylic amino acid permease | H(+) [extracellular space] + L-glutamine_C5H10N2O3 [extracellular space] ⇌ L-glutamine_C5H10N2O3 [cytosol] | several | - | DIP5 | -
High-affinity glutamine permease | H(+) [extracellular space] + L-glutamine_C5H10N2O3 [extracellular space] ⇌ L-glutamine_C5H10N2O3 [cytosol] | several | - | GNP1 | -
General amino acid permease AGP1 | H(+) [extracellular space] + L-glutamine_C5H10N2O3 [extracellular space] ⇌ L-glutamine_C5H10N2O3 [cytosol] | several | - | AGP1 | -
General amino-acid permease GAP1 | H(+) [extracellular space] + glycine_C2H5NO2 [extracellular space] ⇌ glycine_C2H5NO2 [cytosol] | several | - | GAP1 | -
Dicarboxylic amino acid permease | H(+) [extracellular space] + glycine_C2H5NO2 [extracellular space] ⇌ glycine_C2H5NO2 [cytosol] | several | - | DIP5 | -
Proline-specific permease | H(+) [extracellular space] + glycine_C2H5NO2 [extracellular space] ⇌ glycine_C2H5NO2 [cytosol] | several | - | PUT4 | -
Tryptophan permease | H(+) [extracellular space] + glycine_C2H5NO2 [extracellular space] ⇌ glycine_C2H5NO2 [cytosol] | several | - | TAT2 | -
Transport of oxygen, extracellular | oxygen [extracellular space] ⇌ oxygen [cytosol] | several | - | - | -
Transport of pimelic acid, extracellular | pimelic acid_C7H12O4 [extracellular space] → pimelic acid_C7H12O4 [cytosol] | several | - | - | -
Hexose transporter HXT17 | alpha-D-glucose_C6H12O6 [extracellular space] → alpha-D-glucose_C6H12O6 [cytosol] | several | - | HXT17 | -
Transport of nucleosides and deoxynucleoside, extracellular | H(+) [extracellular space] + deoxycytidine_C9H13N3O4 [extracellular space] → deoxycytidine_C9H13N3O4 [cytosol] | several | - | - | -
Transport of thymidine, extracellular | H(+) [extracellular space] + thymidine_C10H14N2O5 [extracellular space] → thymidine_C10H14N2O5 [cytosol] | several | - | - | -
Transport of spermine, extracellular | spermine_C10H26N4 [extracellular space] → spermine_C10H26N4 [cytosol] | several | - | - | -
Hexose transporter HXT17 | alpha-D-mannose_C6H12O6 [extracellular space] → alpha-D-mannose_C6H12O6 [cytosol] | several | - | HXT17 | -
Hexose transporter HXT17 | D-fructose_C6H12O6 [extracellular space] → D-fructose_C6H12O6 [cytosol] | several | - | HXT17 | -
Transport of oxidized glutathione, extracellular | oxidized glutathione_C20H32N6O12S2 [extracellular space] → oxidized glutathione_C20H32N6O12S2 [cytosol] | several | - | - | -
Purine-cytosine permease FCY22 | H(+) [extracellular space] + adenine_C5H5N5 [extracellular space] → adenine_C5H5N5 [cytosol] | several | - | FCY22 | -
Purine-cytosine permease FCY22 | H(+) [extracellular space] + cytosine_C4H5N3O [extracellular space] → cytosine_C4H5N3O [cytosol] | several | - | FCY22 | -
General amino-acid permease GAP1 | L-alanine_C3H7NO2 [extracellular space] + H(+) [extracellular space] ⇌ L-alanine_C3H7NO2 [cytosol] | several | - | GAP1 | -
Dicarboxylic amino acid permease | L-alanine_C3H7NO2 [extracellular space] + H(+) [extracellular space] ⇌ L-alanine_C3H7NO2 [cytosol] | several | - | DIP5 | -
General amino acid permease AGP1 | L-alanine_C3H7NO2 [extracellular space] + H(+) [extracellular space] ⇌ L-alanine_C3H7NO2 [cytosol] | several | - | AGP1 | -
Proline-specific permease | L-alanine_C3H7NO2 [extracellular space] + H(+) [extracellular space] ⇌ L-alanine_C3H7NO2 [cytosol] | several | - | PUT4 | -
Tryptophan permease | L-alanine_C3H7NO2 [extracellular space] + H(+) [extracellular space] ⇌ L-alanine_C3H7NO2 [cytosol] | several | - | TAT2 | -
General amino-acid permease GAP1 | H(+) [extracellular space] + L-asparagine_C4H8N2O3 [extracellular space] ⇌ L-asparagine_C4H8N2O3 [cytosol] | several | - | GAP1 | -
Dicarboxylic amino acid permease | H(+) [extracellular space] + L-asparagine_C4H8N2O3 [extracellular space] ⇌ L-asparagine_C4H8N2O3 [cytosol] | several | - | DIP5 | -
High-affinity glutamine permease | H(+) [extracellular space] + L-asparagine_C4H8N2O3 [extracellular space] ⇌ L-asparagine_C4H8N2O3 [cytosol] | several | - | GNP1 | -
General amino acid permease AGP1 | H(+) [extracellular space] + L-asparagine_C4H8N2O3 [extracellular space] ⇌ L-asparagine_C4H8N2O3 [cytosol] | several | - | AGP1 | -
General amino-acid permease GAP1 | H(+) [extracellular space] + L-aspartate_C4H7NO4 [extracellular space] ⇌ L-aspartate_C4H7NO4 [cytosol] | several | - | GAP1 | -
Dicarboxylic amino acid permease | H(+) [extracellular space] + L-aspartate_C4H7NO4 [extracellular space] ⇌ L-aspartate_C4H7NO4 [cytosol] | several | - | DIP5 | -
General amino acid permease AGP3 | H(+) [extracellular space] + L-aspartate_C4H7NO4 [extracellular space] ⇌ L-aspartate_C4H7NO4 [cytosol] | several | - | AGP3 | -
Peptide transporter PTR2 | H(+) [extracellular space] + dipeptide_C4H6N2O3R2 [extracellular space] → dipeptide_C4H6N2O3R2 [cytosol] | several | - | PTR2 | -
Peptide transporter PTR2 | H(+) [extracellular space] + oligopeptide [extracellular space] → oligopeptide [cytosol] | several | - | PTR2 | -
Peptide transporter PTR2 | H(+) [extracellular space] + peptide [extracellular space] → peptide [cytosol] | several | - | PTR2 | -
Transport of fucose, extracellular | beta-D-fucose_C6H12O5 [extracellular space] + H(+) [extracellular space] ⇌ beta-D-fucose_C6H12O5 [cytosol] | several | - | - | -
Allantoate permease | allantoate_C4H8N4O4 [extracellular space] → allantoate_C4H8N4O4 [cytosol] | several | - | DAL5 | -
Allantoin permease | allantoin_C4H6N4O3 [extracellular space] → allantoin_C4H6N4O3 [cytosol] | several | - | DAL4 | -
Urea active transporter | 2 H(+) [extracellular space] + urea_CH4N2O [extracellular space] ⇌ urea_CH4N2O [cytosol] | several | - | DUR3 | -
Transport of sucrose, extracellular | H(+) [extracellular space] + sucrose_C12H22O11 [extracellular space] → sucrose_C12H22O11 [cytosol] | several | - | - | -
Maltase permease | H(+) [extracellular space] + maltose_C12H22O11 [extracellular space] → maltose_C12H22O11 [cytosol] | several | - | - | -
General amino acid permease AGP2 | carnitinium_C7H15NO3 [extracellular space] ⇌ carnitinium_C7H15NO3 [cytosol] | several | - | AGP2 | -
Transport of a-methylglucoside, extracellular | methylglucoside_C7H14O6 [extracellular space] ⇌ methylglucoside_C7H14O6 [cytosol] | several | - | - | -
Thiamine transporter | thiamin_C12H17N4OS [extracellular space] + H(+) [extracellular space] → thiamin_C12H17N4OS [cytosol] | several | - | THI7 | -
acetate transport via proton symport | H(+) [extracellular space] + acetate_C2H4O2 [extracellular space] ⇌ acetate_C2H4O2 [cytosol] | several | - | BPH1 | -
Transport of arabinose (low affinity), extracellular | D-arabinose_C5H10O5 [extracellular space] ⇌ D-arabinose_C5H10O5 [cytosol] | several | - | - | -
Transport of sorbose, extracellular | sorbose_C6H12O6 [extracellular space] ⇌ sorbose_C6H12O6 [cytosol] | several | - | - | -
Arginine permease | H(+) [extracellular space] + L-ornithine_C5H12N2O2 [extracellular space] ⇌ L-ornithine_C5H12N2O2 [cytosol] | several | - | CAN1 | -
General amino-acid permease GAP1 | H(+) [extracellular space] + L-ornithine_C5H12N2O2 [extracellular space] ⇌ L-ornithine_C5H12N2O2 [cytosol] | several | - | GAP1 | -
S-methylmethionine permease 1 | H(+) [extracellular space] + S-methyl-L-methionine_C6H13NO2S [extracellular space] → S-methyl-L-methionine_C6H13NO2S [cytosol] | several | - | MMP1 | -
Ammonium transporter MEP1 | NH3_H3N [extracellular space] ⇌ NH3_H3N [cytosol] | several | - | MEP1 | -
Ammonium transporter MEP2 | NH3_H3N [extracellular space] ⇌ NH3_H3N [cytosol] | several | - | MEP2 | -
Ammonium transporter MEP3 | NH3_H3N [extracellular space] ⇌ NH3_H3N [cytosol] | several | - | MEP3 | -
ATP-dependent permease AUS1 | ergosterol_C28H44O [extracellular space] ⇌ ergosterol_C28H44O [cytosol] | several | - | AUS1 | -
ATP-dependent permease AUS1 | zymosterol_C27H44O [extracellular space] ⇌ zymosterol_C27H44O [cytosol] | several | - | AUS1 | -
Plasma membrane ATPase 2 | ATP_C10H16N5O13P3 [cytosol] → phosphate_H3O4P [cytosol] + H(+) [extracellular space] + ADP_C10H15N5O10P2 [cytosol] | several | 3.6.3.6 | PMA2 | -
Plasma membrane ATPase 1 | ATP_C10H16N5O13P3 [cytosol] → phosphate_H3O4P [cytosol] + H(+) [extracellular space] + ADP_C10H15N5O10P2 [cytosol] | several | 3.6.3.6 | PMA1 | -
Low-affinity glucose transporter HXT4 | D-fructose_C6H12O6 [extracellular space] → D-fructose_C6H12O6 [cytosol] | several | - | HXT4 | -
Low-affinity glucose transporter HXT4 | alpha-D-glucose_C6H12O6 [extracellular space] → alpha-D-glucose_C6H12O6 [cytosol] | several | - | HXT4 | -
Low-affinity glucose transporter HXT4 | alpha-D-mannose_C6H12O6 [extracellular space] → alpha-D-mannose_C6H12O6 [cytosol] | several | - | HXT4 | -
Low-affinity glucose transporter HXT4 | alpha-D-glucose_C6H12O6 [extracellular space] → alpha-D-glucose_C6H12O6 [cytosol] | several | - | HXT4 | -
Proline-specific permease | H(+) [extracellular space] + L-proline_C5H9NO2 [extracellular space] ⇌ L-proline_C5H9NO2 [cytosol] | several | - | PUT4 | -
General amino-acid permease GAP1 | H(+) [extracellular space] + L-proline_C5H9NO2 [extracellular space] ⇌ L-proline_C5H9NO2 [cytosol] | several | - | GAP1 | -
Proline-specific permease | H(+) [extracellular space] + gamma-aminobutyrate_C4H9NO2 [extracellular space] → gamma-aminobutyrate_C4H9NO2 [cytosol] | several | - | PUT4 | -
Uncharacterized sulfate permease | sulfate_H2O4S [extracellular space] → sulfate_H2O4S [cytosol] | several | - | VSB1 | -
Transport of deoxycytidine, extracellular | H(+) [extracellular space] + deoxycytidine_C9H13N3O4 [extracellular space] → deoxycytidine_C9H13N3O4 [cytosol] | several | - | - | -
Transport of deoxyuridine, extracellular | deoxyuridine_C9H12N2O5 [extracellular space] + H(+) [extracellular space] → deoxyuridine_C9H12N2O5 [cytosol] | several | - | - | -
Transport of adenosine, extracellular | adenosine_C10H13N5O4 [extracellular space] + H(+) [extracellular space] → adenosine_C10H13N5O4 [cytosol] | several | - | - | -
Transport of cytidine, extracellular | H(+) [extracellular space] + cytidine_C9H13N3O5 [extracellular space] → cytidine_C9H13N3O5 [cytosol] | several | - | - | -
Transport of methane, extracellular | methane_CH4 [extracellular space] ⇌ methane_CH4 [cytosol] | several | - | - | -
Hexose transporter HXT10 | D-fructose_C6H12O6 [extracellular space] → D-fructose_C6H12O6 [cytosol] | several | - | HXT10 | -
Hexose transporter HXT10 | alpha-D-mannose_C6H12O6 [extracellular space] → alpha-D-mannose_C6H12O6 [cytosol] | several | - | HXT10 | -
Low-affinity glucose transporter HXT1 | alpha-D-mannose_C6H12O6 [extracellular space] → alpha-D-mannose_C6H12O6 [cytosol] | several | - | HXT1 | -
Low-affinity glucose transporter HXT1 | D-fructose_C6H12O6 [extracellular space] → D-fructose_C6H12O6 [cytosol] | several | - | HXT1 | -
Hexose transporter HXT10 | alpha-D-glucose_C6H12O6 [extracellular space] → alpha-D-glucose_C6H12O6 [cytosol] | several | - | HXT10 | -
Hexose transporter HXT10 | D-galactose_C6H12O6 [extracellular space] → D-galactose_C6H12O6 [cytosol] | several | - | HXT10 | -
Low-affinity glucose transporter HXT1 | alpha-D-glucose_C6H12O6 [extracellular space] → alpha-D-glucose_C6H12O6 [cytosol] | several | - | HXT1 | -
High-affinity hexose transporter HXT6 | alpha-D-mannose_C6H12O6 [extracellular space] → alpha-D-mannose_C6H12O6 [cytosol] | several | - | HXT6 | -
High-affinity hexose transporter HXT6 | D-fructose_C6H12O6 [extracellular space] → D-fructose_C6H12O6 [cytosol] | several | - | HXT6 | -
High-affinity hexose transporter HXT6 | alpha-D-glucose_C6H12O6 [extracellular space] → alpha-D-glucose_C6H12O6 [cytosol] | several | - | HXT6 | -
Transport of acetaldehyde, extracellular | acetaldehyde_C2H4O [extracellular space] ⇌ acetaldehyde_C2H4O [cytosol] | several | - | - | -
Transport of deoxyinosine, extracellular | H(+) [extracellular space] + deoxyinosine_C10H12N4O4 [extracellular space] → deoxyinosine_C10H12N4O4 [cytosol] | several | - | - | -
Transport of glucitol, extracellular | H(+) [extracellular space] + L-glucitol_C6H14O6 [extracellular space] → L-glucitol_C6H14O6 [cytosol] | several | - | - | -
Choline transport protein | H(+) [extracellular space] + choline_C5H14NO [extracellular space] → choline_C5H14NO [cytosol] | several | - | HNM1 | -
Transport of dTTP, extracellular | dTTP_C10H17N2O14P3 [extracellular space] ⇌ dTTP_C10H17N2O14P3 [cytosol] | several | - | - | -
Sulfate permease 2 | sulfate_H2O4S [extracellular space] → sulfate_H2O4S [cytosol] | several | - | SUL2 | -
Sulfate permease 1 | sulfate_H2O4S [extracellular space] → sulfate_H2O4S [cytosol] | several | - | SUL1 | -
Transport of deoxyguanosine, extracellular | H(+) [extracellular space] + deoxyguanosine_C10H13N5O4 [extracellular space] → deoxyguanosine_C10H13N5O4 [cytosol] | several | - | - | -
Transport of glucosamine, extracellular | H(+) [extracellular space] + glucosamine_C6H13NO5 [extracellular space] ⇌ glucosamine_C6H13NO5 [cytosol] | several | - | - | -
Transport of adenosine 3',5'-bisphosphate, extracellular | adenosine 3',5'-bisphosphate_C10H15N5O10P2 [extracellular space] ⇌ adenosine 3',5'-bisphosphate_C10H15N5O10P2 [cytosol] | several | - | - | -
Transport of deoxyadenosine, extracellular | H(+) [extracellular space] + deoxyadenosine_C10H13N5O3 [extracellular space] → deoxyadenosine_C10H13N5O3 [cytosol] | several | - | - | -
Galactose transporter | alpha-D-glucose_C6H12O6 [extracellular space] → alpha-D-glucose_C6H12O6 [cytosol] | several | - | GAL2 | -
Transport of mannitol, extracellular | H(+) [extracellular space] + D-mannitol_C6H14O6 [extracellular space] → D-mannitol_C6H14O6 [cytosol] | several | - | - | -
Transport of melibiose, extracellular | H(+) [extracellular space] + melibiose_C12H22O11 [extracellular space] → melibiose_C12H22O11 [cytosol] | several | - | - | -
Transport of glyceraldehyde, extracellular | glycolaldehyde_C2H4O2 [extracellular space] ⇌ glycolaldehyde_C2H4O2 [cytosol] | several | - | - | -
Transport of N-acetylglucosamine, extracellular | H(+) [extracellular space] + N-acetyl-D-glucosamine_C8H15NO6 [extracellular space] → N-acetyl-D-glucosamine_C8H15NO6 [cytosol] | several | - | - | -
Uridine permease | H(+) [extracellular space] + uridine_C9H12N2O6 [extracellular space] → uridine_C9H12N2O6 [cytosol] | several | - | FUI1 | -
Uridine permease | H(+) [extracellular space] + uridine_C9H12N2O6 [extracellular space] → uridine_C9H12N2O6 [cytosol] | several | - | FUI1 | -
ATP drain flux for constant maintanence requirements | ATP_C10H16N5O13P3 → phosphate_H3O4P + ADP_C10H15N5O10P2 | cytosol | - | - | -
Uridine permease | H(+) [extracellular space] + uridine_C9H12N2O6 [extracellular space] → uridine_C9H12N2O6 [cytosol] | several | - | FUI1 | -
Transport of rhamnose, extracellular | H(+) [extracellular space] + D-rhamnose_C6H12O5 [extracellular space] → D-rhamnose_C6H12O5 [cytosol] | several | - | - | -
Transport of thymidine, extracellular | H(+) [extracellular space] + thymidine_C10H14N2O5 [extracellular space] → thymidine_C10H14N2O5 [cytosol] | several | - | - | -
Hexose transporter HXT8 | D-fructose_C6H12O6 [extracellular space] → D-fructose_C6H12O6 [cytosol] | several | - | HXT8 | -
Hexose transporter HXT8 | alpha-D-mannose_C6H12O6 [extracellular space] → alpha-D-mannose_C6H12O6 [cytosol] | several | - | HXT8 | -
Hexose transporter HXT8 | alpha-D-glucose_C6H12O6 [extracellular space] → alpha-D-glucose_C6H12O6 [cytosol] | several | - | HXT8 | -
Transport of ribose, extracellular | H(+) [extracellular space] + D-ribose_C5H10O5 [extracellular space] → D-ribose_C5H10O5 [cytosol] | several | - | - | -
Transport of deoxyadenosine, extracellular | H(+) [extracellular space] + deoxyadenosine_C10H13N5O3 [extracellular space] → deoxyadenosine_C10H13N5O3 [cytosol] | several | - | - | -
Transport of trehalose, extracellular | H(+) [extracellular space] + alpha,alpha-trehalose_C12H22O11 [extracellular space] → alpha,alpha-trehalose_C12H22O11 [cytosol] | several | - | - | -
Transport of fatty acids, extracellular | stearic acid_C18H36O2 [extracellular space] → stearic acid_C18H36O2 [cytosol] | several | - | - | -
Transport of deoxycytidine, extracellular | H(+) [extracellular space] + deoxycytidine_C9H13N3O4 [extracellular space] → deoxycytidine_C9H13N3O4 [cytosol] | several | - | - | -
Hexose transporter HXT16 | alpha-D-glucose_C6H12O6 [extracellular space] → alpha-D-glucose_C6H12O6 [cytosol] | several | - | HXT16 | -
Hexose transporter HXT16 | D-fructose_C6H12O6 [extracellular space] → D-fructose_C6H12O6 [cytosol] | several | - | HXT16 | -
Hexose transporter HXT16 | alpha-D-mannose_C6H12O6 [extracellular space] → alpha-D-mannose_C6H12O6 [cytosol] | several | - | HXT16 | -
Purine-cytosine permease FCY21 | H(+) [extracellular space] + adenine_C5H5N5 [extracellular space] → adenine_C5H5N5 [cytosol] | several | - | FCY21 | -
Purine-cytosine permease FCY21 | H(+) [extracellular space] + cytosine_C4H5N3O [extracellular space] → cytosine_C4H5N3O [cytosol] | several | - | FCY21 | -